AGORA 1.03 Peptoniphilus harei ACS-146-V-Sch2b, a genome-scale metabolic model of Peptoniphilus harei ACS-146-V-Sch2b: subsystems with one or two reactions

beta-Alanine metabolism
- 4-Aminobutanal + H2O + NAD+ -> 4-Aminobutanoate + 2 H+ + NADH in the cytosol. Aminobutyraldehyde Dehydrogenase (EC 1.2.1.-, 1.2.1.19, 1.2.1.3), encoded by g.3675.peg.868.
- L-aspartate(1-) + H+ -> beta-alanine + CO2 in the cytosol. Aspartate 1-Decarboxylase (EC 4.1.1.11, 4.1.1.15), no gene assigned.

Tryptophan metabolism
- 2 Acetyl-CoA <-> Acetoacetyl-CoA + CoA in the cytosol. Acetyl Coenzyme A C-Acetyltransferase (EC 2.3.1.9), encoded by g.3675.peg.517 or g.3675.peg.517.
- H2O + L-tryptophan -> Indole + Ammonium + pyruvate in the cytosol. Tryptophanase (L-tryptophan) irreversible, encoded by g.3675.peg.108.

Urea cycle
- N(2)-acetyl-L-ornithine + H2O <-> acetate + Ornithine in the cytosol. Acetylornithine deacetylase, reversible, encoded by g.3675.peg.234 or g.3675.peg.783.
- L-Glutamate 5-semialdehyde -> 1-Pyrroline-5-carboxylate + H2O + H+ in the cytosol. L-Glutamate 5-Semialdehyde Dehydratase (Spontaneous), encoded by unknown gene.

Heme synthesis
- Coproporphyrinogen III + 2 H+ + O2 -> 2 CO2 + 2 H2O + Protoporphyrinogen IX in the cytosol. Coproporphyrinogen Oxidase (O2 Required) (EC 1.3.3.3), encoded by g.3675.peg.124.

Galactose metabolism
- 2-Dehydro-3-deoxy-D-galactonate 6-phosphate <-> Glyceraldehyde 3-phosphate + pyruvate in the cytosol. 2-dehydro-3-deoxy-6-phosphogalactonate aldolase (EC 4.1.2.21, 4.1.2.55), encoded by g.3675.peg.946.
- D-Glucose 1-phosphate + H+ + UTP -> Diphosphate + UDPglucose in the cytosol. UTP-glucose-1-phosphate uridylyltransferase (irreversible) (EC 2.7.7.64, 2.7.7.9), no gene assigned.

Fructose and mannose metabolism
- ATP + L-fucose -> ADP + L-Fucose 1-phosphate + H+ in the cytosol. Fucokinase (EC 2.7.1.52), encoded by g.3675.peg.89.
- NAD+ + D-Sorbitol 6-phosphate <-> D-Fructose 6-phosphate + H+ + NADH in the cytosol. sorbitol-6-phosphate dehydrogenase (EC 1.1.1.140), encoded by g.3675.peg.1417 or g.3675.peg.1417.

Starch and sucrose metabolism
- 3-Phospho-D-glyceroyl phosphate + D-Glucose 1-phosphate <-> 3-Phospho-D-glycerate + Alpha-D-Glucose 1,6-bisphosphate in the cytosol. 3 phospho D glyceroyl phosphate alpha D glucose 1 phosphate 6 phosphotransferase, encoded by g.3675.peg.1390.

tRNA Charging
- ATP + L-glutamate(1-) + tRNA (Glu) -> AMP + L-Glutamyl-tRNA(Glu) + Diphosphate in the cytosol. Glutamyl-tRNA synthetase (EC 6.1.1, 6.1.1.17, 6.1.1.24), encoded by g.3675.peg.101.

Tetrahydrobiopterin metabolism
- GTP + H2O -> 7,8-dihydroneopterin 3-triphosphate(4-) + Formate + H+ in the cytosol. GTP Cyclohydrolase I (EC 3.5.4.16), encoded by 908338.3.peg.210.

Miscellaneous
- CO2 + H2O <-> H+ + Bicarbonate in the cytosol. Carboxylic Acid Dissociation, no gene assigned.
- H2O + triphosphate(5-) -> H+ + phosphate + Diphosphate in the cytosol. Inorganic Triphosphatase (EC 3.6.1.25), no gene assigned.

Biosynthesis of siderophore group nonribosomal peptides
- H2O + Isochorismate -> 2,3-Dihydro-2,3-dihydroxybenzoate + pyruvate in the cytosol. isochorismatase (EC 3.3.2.1), encoded by g.3675.peg.242.

Squalene and cholesterol synthesis
- Isopentenyl diphosphate <-> Dimethylallyl diphosphate in the cytosol. Isopentenyl-Diphosphate D-Isomerase (EC 5.3.3.2), encoded by g.3675.peg.41.

Lipopolysaccharide biosynthesis
- CTP + 3-Deoxy-D-manno-2-octulosonate -> CMP-3-deoxy-D-manno-octulosonate + Diphosphate in the cytosol. 3-deoxy-manno-octulosonate cytidylyltransferase (EC 2.7.7.38), encoded by g.3675.peg.1540.

Pentose and glucuronate interconversions
- H+ + (R)-lactaldehyde + NADPH <-> (R)-propane-1,2-diol + NADP+ in the cytosol. Lacaldehyde reductase (R-propane-1,2-diol forming), NADPH, encoded by g.3675.peg.455.
- L-Ribulose 5-phosphate <-> L-Xylulose 5-phosphate in the cytosol. L-ribulose-5-phosphate 3-epimerase, encoded by 908338.3.peg.930.

Taurine and hypotaurine metabolism
- L-cysteate(1-) + H+ -> CO2 + Taurine in the cytosol. 3-Sulfoalanine Carboxy-Lyase (EC 4.1.1.15, 4.1.1.29), encoded by g.3675.peg.1393.

Nitrogen metabolism
- 2 H+ [cytosol] + Nitrate [cytosol] + Ubiquinol-8 [cytosol] -> H2O [cytosol] + 2 H+ [extracellular space] + Nitrite [cytosol] + Ubiquinone-8 [cytosol]. Nitrate reductase (Ubiquinol-8), encoded by g.3675.peg.950 and unknown genes.

Unassigned
- H+ + Oxaloacetate -> CO2 + pyruvate in the cytosol. Oxaloacetate Decarboxylase (EC 1.1.1.38, 1.1.1.40, 4.1.1.3), encoded by g.3675.peg.1033 or g.3675.peg.73.

Oxidative phosphorylation
- H2O + Diphosphate -> H+ + 2 phosphate in the cytosol. Inorganic Diphosphatase (EC 3.6.1.1), encoded by g.3675.peg.1241.

Selenoamino acid metabolism
- H2O + Se-Adenosylselenohomocysteine -> Adenosine + Selenohomocysteine in the cytosol. Se-Adenosylselenohomocysteine Hydrolase (EC 3.3.1.1), encoded by g.3675.peg.242.
- ATP + H2O + Selenide -> AMP + phosphate + Selenophosphate in the cytosol. Selenophosphate Synthase (EC 2.7.9.3), encoded by g.3675.peg.284.

Others
- H2O + Peptide-L-methionine + Oxidized thioredoxin <-> Peptide-L-methionine (R)-S-oxide + Reduced thioredoxin in the cytosol. Peptide-methionine thioredoxin-disulfide S-oxidoreductase, encoded by g.3675.peg.93.

Sulfur metabolism
- H+ + NADPH + Oxidized thioredoxin <-> NADP+ + Reduced thioredoxin in the cytosol. Thioredoxin reductase (EC 1.8.1.9), encoded by g.3675.peg.934 or g.3675.peg.761 or g.3675.peg.997.
- 2 Reduced glutathione + thiosulfate(2-) <-> Oxidized glutathione + Hydrogen sulfide + Sulfite in the cytosol. Thiosulfate thiol sulfurtransferase, encoded by g.3675.peg.337 or g.3675.peg.1378 or g.3675.peg.883.

Tyrosine metabolism
- 2-Oxoglutarate + L-tyrosine <-> 3-(4-hydroxyphenyl)pyruvate + L-glutamate(1-) in the cytosol. Tyrosine Transaminase (EC 2.6.1.1, 2.6.1.5, 2.6.1.57), encoded by g.3675.peg.927 or g.3675.peg.485 or g.3675.peg.644.